Path2Models BMID000000141230: Isoquinoline alkaloid biosynthesis
Organism: Spirosoma linguale (strain ATCC 33905 / DSM 74 / LMG 10896)
3 reactions and 7 genes.
The model assigns no subsystems; reactions are grouped by the KEGG pathway of their KEGG reaction, so a group may be only a fragment of its pathway. Arrows are two-way because the pipeline did not curate directions.

1. 4-(2-Aminoethyl)-1,2-benzenediol:oxygen oxidoreductase(deaminating)(flavin-containing), EC 1.4.3.21, 1.4.3.4, 1.4.3.6, 1.4.9.2
   H2O + dopamine + dioxygen <=> 3,4-dihydroxyphenylacetaldehyde + NH4(+) + hydrogen peroxide  (intracellular)
   Genes: Slin_2753 or Slin_3776 or Slin_6128

2. L-Tyrosine:oxygen oxidoreductase (deaminating), EC 1.4.3.2
   H(+) + H2O + dioxygen + L-tyrosine zwitterion <=> H(+) + NH4(+) + 3-(4-hydroxyphenyl)pyruvate + hydrogen peroxide  (intracellular)
   Genes: Slin_1795 or Slin_3478 or Slin_4403 or Slin_6129

3. L-tyrosine:2-oxoglutarate aminotransferase, EC 2.6.1.1, 2.6.1.5, 2.6.1.57, 2.6.1.9
   2-oxoglutarate + L-tyrosine zwitterion <=> 3-(4-hydroxyphenyl)pyruvate + L-glutamate  (intracellular)
   Genes: Slin_4403 or Slin_1795 or Slin_3478 or Slin_6129

Genes: Slin_2753, Slin_3776, Slin_6128, Slin_4403, Slin_1795, Slin_3478, Slin_6129